One subsystem of EMBL GEMs Bhargavaea cecembensis B C2, a genome-scale metabolic model of Bhargavaea cecembensis B C2: 45 reactions and 19 genes.
The model file names no subsystems; reactions are grouped by the subsystem or pathway that their identifiers have in BiGG, VMH, KEGG or MetaCyc, so a group may be only a fragment of its pathway.

1. Acetyl-CoA acyltransferase (hexadecanoyl-CoA), (r)
   3-Oxooctadecanoyl-CoA + CoA <-> Acetyl-CoA + Palmitoyl-CoA (n-C16:0CoA)  (cytosol)
   Genes: WP_040226666.1

2. Acetyl-CoA C-acetyltransferase, EC 2.3.1.9
   2 Acetyl-CoA <-> Acetoacetyl-CoA + CoA  (cytosol)
   Genes: WP_040226666.1 or WP_040227586.1 or WP_040228240.1

3. 3-hydroxyacyl-CoA dehydrogenase (acetoacetyl-CoA), EC 1.1.1.35
   Acetoacetyl-CoA + H+ + NADH <-> (S)-3-Hydroxybutanoyl-CoA + NAD+  (cytosol)
   Genes: WP_040226590.1

4. 3-hydroxyacyl-CoA dehydratase (3-hydroxybutanoyl-CoA), EC 4.2.1.55
   (S)-3-Hydroxybutanoyl-CoA <-> Crotonoyl-CoA + H2O  (cytosol)
   Genes: WP_040224815.1 or WP_040227946.1

5. Acyl-CoA dehydrogenase (butanoyl-CoA), EC 1.3.99.3
   Butanoyl-CoA + FAD <-> Crotonoyl-CoA + FADH2  (cytosol)
   Genes: WP_082194198.1

6. 3-hydroxyacyl-CoA dehydrogenase (acetoacetyl-CoA), EC 1.1.1.35
   (S)-3-Hydroxybutanoyl-CoA + NAD+ -> Acetoacetyl-CoA + H+ + NADH  (cytosol)
   Genes: WP_040226667.1

7. 3-ketoacyl-CoA thiolase, EC 2.3.1.9
   Acetoacetyl-CoA + CoA -> 2 Acetyl-CoA  (cytosol)
   Genes: WP_040226666.1

8. Acetyl-CoA C-acyltransferase (butanoyl-CoA) (r), EC 2.3.1.9
   Acetyl-CoA + Butanoyl-CoA <-> 3-Oxohexanoyl-CoA + CoA  (cytosol)
   Genes: WP_040224661.1 or WP_040226666.1 or WP_040228240.1

9. 3-hydroxyacyl-CoA dehydrogenase (3-oxohexanoyl-CoA), EC 1.1.1.35
   3-Oxohexanoyl-CoA + H+ + NADH <-> (S)-3-Hydroxyhexanoyl-CoA + NAD+  (cytosol)
   Genes: WP_040224662.1 or WP_040226590.1

10. 3-hydroxyacyl-CoA dehydratase (3-hydroxyhexanoyl-CoA), EC 4.2.1.74
   (S)-3-Hydroxyhexanoyl-CoA <-> H2O + Trans-Hex-2-enoyl-CoA  (cytosol)
   Genes: WP_040224735.1 or WP_040224815.1 or WP_040227946.1 or WP_040228995.1

11. Acyl-CoA dehydrogenase (hexanoyl-CoA), EC 1.3.99.3
   FAD + Hexanoyl-CoA (n-C6:0CoA) <-> FADH2 + Trans-Hex-2-enoyl-CoA  (cytosol)
   Genes: WP_082194198.1

12. 3-hydroxyacyl-CoA dehydrogenase (3-oxohexanoyl-CoA), EC 1.1.1.35
   (S)-3-Hydroxyhexanoyl-CoA + NAD+ -> 3-Oxohexanoyl-CoA + H+ + NADH  (cytosol)
   Genes: WP_040226667.1

13. Acetyl-CoA C-acyltransferase (hexanoyl-CoA) (r), EC 2.3.1.9
   Acetyl-CoA + Hexanoyl-CoA (n-C6:0CoA) <-> 3-Oxooctanoyl-CoA + CoA  (cytosol)
   Genes: WP_040224661.1 or WP_040226666.1

14. 3-hydroxyacyl-CoA dehydrogenase (3-oxooctanoyl-CoA), EC 1.1.1.35
   3-Oxooctanoyl-CoA + H+ + NADH <-> (S)-3-Hydroxyoctanoyl-CoA + NAD+  (cytosol)
   Genes: WP_040224662.1 or WP_040226590.1

15. 3-hydroxyacyl-CoA dehydratase (3-hydroxyoctanoyl-CoA), EC 4.2.1.74
   (S)-3-Hydroxyoctanoyl-CoA <-> H2O + Trans-Oct-2-enoyl-CoA  (cytosol)
   Genes: WP_040224735.1 or WP_040224815.1 or WP_040227946.1 or WP_040228995.1

16. Acyl-CoA dehydrogenase (octanoyl-CoA), EC 1.3.99.3
   FAD + Octanoyl-CoA (n-C8:0CoA) <-> FADH2 + Trans-Oct-2-enoyl-CoA  (cytosol)
   Genes: WP_082194198.1

17. 3-hydroxyacyl-CoA dehydrogenase (3-oxooctanoyl-CoA), EC 1.1.1.35
   (S)-3-Hydroxyoctanoyl-CoA + NAD+ -> 3-Oxooctanoyl-CoA + H+ + NADH  (cytosol)
   Genes: WP_040226667.1

18. Acetyl-CoA C-acyltransferase (octanoyl-CoA) (r), EC 2.3.1.9
   Acetyl-CoA + Octanoyl-CoA (n-C8:0CoA) <-> 3-Oxodecanoyl-CoA + CoA  (cytosol)
   Genes: WP_040224661.1 or WP_040226666.1

19. 3-hydroxyacyl-CoA dehydrogenase (3-oxodecanoyl-CoA), EC 1.1.1.35
   3-Oxodecanoyl-CoA + H+ + NADH <-> (S)-3-Hydroxydecanoyl-CoA + NAD+  (cytosol)
   Genes: WP_040224662.1 or WP_040226590.1

20. 3-hydroxyacyl-CoA dehydratase (3-hydroxydecanoyl-CoA), EC 4.2.1.74
   (S)-3-Hydroxydecanoyl-CoA <-> Trans-Dec-2-enoyl-CoA + H2O  (cytosol)
   Genes: WP_040224735.1 or WP_040224815.1 or WP_040227946.1 or WP_040228995.1

21. Acyl-CoA dehydrogenase (decanoyl-CoA), EC 1.3.99.3
   Decanoyl-CoA (n-C10:0CoA) + FAD <-> Trans-Dec-2-enoyl-CoA + FADH2  (cytosol)
   Genes: WP_082194198.1

22. 3-hydroxyacyl-CoA dehydrogenase (3-oxodecanoyl-CoA), EC 1.1.1.35
   (S)-3-Hydroxydecanoyl-CoA + NAD+ -> 3-Oxodecanoyl-CoA + H+ + NADH  (cytosol)
   Genes: WP_040226667.1

23. Acetyl-CoA C-acyltransferase (dodecanoyl-CoA) (r), EC 2.3.1.9
   Acetyl-CoA + Dodecanoyl-CoA (n-C12:0CoA) <-> 3-Oxotetradecanoyl-CoA + CoA  (cytosol)
   Genes: WP_040226666.1

24. 3-hydroxyacyl-CoA dehydrogenase (3-oxotetradecanoyl-CoA), EC 1.1.1.35
   3-Oxotetradecanoyl-CoA + H+ + NADH <-> (S)-3-Hydroxytetradecanoyl-CoA + NAD+  (cytosol)
   Genes: WP_040224662.1 or WP_040226590.1

25. 3-hydroxyacyl-CoA dehydratase (3-hydroxytetradecanoyl-CoA), EC 4.2.1.74
   (S)-3-Hydroxytetradecanoyl-CoA <-> H2O + Trans-Tetradec-2-enoyl-CoA  (cytosol)
   Genes: WP_040224735.1 or WP_040224815.1 or WP_040227946.1 or WP_040228995.1

26. Acyl-CoA dehydrogenase (tetradecanoyl-CoA), EC 1.3.99.3
   FAD + Tetradecanoyl-CoA (n-C14:0CoA) <-> FADH2 + Trans-Tetradec-2-enoyl-CoA  (cytosol)
   Genes: WP_082194198.1

27. 3-cis-2-trans-enoyl-CoA isomerase, EC 5.3.3.8
   Tetradecenoyl-CoA (n-C14:1CoA) <-> Trans-Tetradec-2-enoyl-CoA  (cytosol)
   Genes: WP_040224815.1 or WP_040227946.1

28. 3-hydroxyacyl-CoA dehydrogenase (3-oxotetradecanoyl-CoA), EC 1.1.1.35
   (S)-3-Hydroxytetradecanoyl-CoA + NAD+ -> 3-Oxotetradecanoyl-CoA + H+ + NADH  (cytosol)
   Genes: WP_040226667.1

29. Acetyl-CoA C-acyltransferase (tetradecanoyl-CoA) (r), EC 2.3.1.9
   Acetyl-CoA + Tetradecanoyl-CoA (n-C14:0CoA) <-> 3-Oxohexadecanoyl-CoA + CoA  (cytosol)
   Genes: WP_040224661.1 or WP_040226666.1

30. 3-hydroxyacyl-CoA dehydrogenase (3-oxohexadecanoyl-CoA), EC 1.1.1.35
   3-Oxohexadecanoyl-CoA + H+ + NADH <-> (S)-3-Hydroxyhexadecanoyl-CoA + NAD+  (cytosol)
   Genes: WP_040224662.1 or WP_040226590.1

31. 3-hydroxyacyl-CoA dehydratase (3-hydroxyhexadecanoyl-CoA), EC 4.2.1.74
   (S)-3-Hydroxyhexadecanoyl-CoA <-> H2O + Trans-Hexadec-2-enoyl-CoA  (cytosol)
   Genes: WP_040224735.1 or WP_040224815.1 or WP_040227946.1 or WP_040228995.1

32. Acyl-CoA dehydrogenase (hexadecanoyl-CoA), EC 1.3.99.3
   FAD + Palmitoyl-CoA (n-C16:0CoA) <-> FADH2 + Trans-Hexadec-2-enoyl-CoA  (cytosol)
   Genes: WP_082194198.1

33. 3-cis-2-trans-enoyl-CoA isomerase, EC 5.3.3.8
   Hexadecenoyl-CoA (n-C16:1CoA) <-> Trans-Hexadec-2-enoyl-CoA  (cytosol)
   Genes: WP_040224815.1 or WP_040227946.1

34. 3-hydroxyacyl-CoA dehydrogenase (3-oxohexadecanoyl-CoA), EC 1.1.1.35
   (S)-3-Hydroxyhexadecanoyl-CoA + NAD+ -> 3-Oxohexadecanoyl-CoA + H+ + NADH  (cytosol)
   Genes: WP_040226667.1

35. Acetyl-CoA carboxylase, EC 6.4.1.2
   Acetyl-CoA + ATP + Bicarbonate -> ADP + H+ + Malonyl-CoA + Phosphate  (cytosol)
   Genes: (WP_040227949.1 and WP_040228658.1) or (WP_040228385.1 and WP_040228707.1 and WP_040228708.1 and WP_040229151.1 and WP_040229152.1)

36. Malonyl-CoA-ACP transacylase, EC 2.3.1.86
   Acyl carrier protein + Malonyl-CoA <-> CoA + Malonyl-[acyl-carrier protein]  (cytosol)

37. Acyl-CoA dehydrogenase (dodecanoyl-CoA), EC 1.3.99.3
   Dodecanoyl-CoA (n-C12:0CoA) + FAD -> Trans-Dodec-2-enoyl-CoA + FADH2  (cytosol)
   Genes: WP_082194198.1

38. 3-hydroxyacyl-CoA dehydratase (3-hydroxydodecanoyl-CoA), EC 4.2.1.74
   (S)-3-Hydroxydodecanoyl-CoA <-> Trans-Dodec-2-enoyl-CoA + H2O  (cytosol)
   Genes: WP_040224815.1 or WP_040227946.1

39. Acyl-CoA dehydrogenase (octadecanoyl-CoA)
   FAD + Stearoyl-CoA (n-C18:0CoA) <-> FADH2 + Trans-Octadec-2-enoyl-CoA  (cytosol)
   Genes: WP_082194198.1

40. 3-cis-2-trans-enoyl-CoA isomerase, EC 5.3.3.8
   Octadecenoyl-CoA (n-C18:1CoA) <-> Trans-Octadec-2-enoyl-CoA  (cytosol)
   Genes: WP_040224815.1 or WP_040227946.1

41. 3-hydroxyacyl-CoA dehydratase (3-hydroxyoctadecanoyl-CoA), EC 4.2.1.134
   (S)-3-Hydroxyoctadecanoyl-CoA <-> H2O + Trans-Octadec-2-enoyl-CoA  (cytosol)
   Genes: WP_040224815.1 or WP_040227946.1

42. 3-hydroxyacyl-CoA dehydrogenase (3-oxooctadecanoyl-CoA), peroxisomal, EC 1.1.1.35
   3-Oxooctadecanoyl-CoA + H+ + NADH <-> (S)-3-Hydroxyoctadecanoyl-CoA + NAD+  (cytosol)
   Genes: WP_040226590.1

43. Acetyl-CoA C-acyltransferase (decanoyl-CoA) (r), EC 2.3.1.9
   3-Oxododecanoyl-CoA + CoA -> Acetyl-CoA + Decanoyl-CoA (n-C10:0CoA)  (cytosol)
   Genes: WP_040226666.1

44. 3-hydroxyacyl-CoA dehydrogenase (3-oxododecanoyl-CoA), EC 1.1.1.35
   3-Oxododecanoyl-CoA + H+ + NADH <-> (S)-3-Hydroxydodecanoyl-CoA + NAD+  (cytosol)
   Genes: WP_040224662.1 or WP_040226590.1

45. 3-hydroxyacyl-CoA dehydrogenase (3-oxododecanoyl-CoA), EC 1.1.1.35
   (S)-3-Hydroxydodecanoyl-CoA + NAD+ -> 3-Oxododecanoyl-CoA + H+ + NADH  (cytosol)
   Genes: WP_040226667.1

Genes: WP_040226666.1, WP_040227586.1, WP_040228240.1, WP_040224661.1, WP_040227949.1, WP_040228658.1, WP_040228385.1, WP_040228707.1, WP_040228708.1, WP_040229151.1, WP_040229152.1, WP_082194198.1, WP_040224815.1, WP_040227946.1, WP_040224735.1, WP_040228995.1, WP_040226590.1, WP_040226667.1, WP_040224662.1

Subsystem: Membrane Lipid Metabolism